One subsystem of Burkholderia.gladioli_13_model (LanCong07/maize), a genome-scale metabolic model of Burkholderia gladioli: 3 reactions.
The model file names no subsystems; reactions are grouped by the subsystem or pathway that their identifiers have in BiGG, VMH, KEGG or MetaCyc, so a group may be only a fragment of its pathway.

1. Tetrapeptide (LalaDgluMdapDala) transport via ABC system (periplasm)
   L-alanine-D-glutamate-meso-2,6-diaminoheptanedioate-D-alanine [periplasm] + ATP [cytosol] + H2O [cytosol] → L-alanine-D-glutamate-meso-2,6-diaminoheptanedioate-D-alanine [cytosol] + ADP [cytosol] + H+ [cytosol] + Phosphate [cytosol]

2. UDP-N-acetylmuramate:L-alanyl-gamma-D-glutamyl-meso-diaminopimelate-D-alanine ligase
   L-alanine-D-glutamate-meso-2,6-diaminoheptanedioate-D-alanine + ATP + UDP-N-acetylmuramate → ADP + H+ + Phosphate + UDP-N-acetylmuramoyl-L-alanyl-D-gamma-glutamyl-meso-2,6-diaminopimelate-D-alanine  (cytosol)

3. UDP-N-acetylmuramoyl-L-alanyl-D-gamma-glutamyl-meso-2,6-diaminopimelate-D-alanine L,D-carboxypeptidase
   H2O + UDP-N-acetylmuramoyl-L-alanyl-D-gamma-glutamyl-meso-2,6-diaminopimelate-D-alanine → D-Alanine + UDP-N-acetylmuramoyl-L-alanyl-D-gamma-glutamyl-meso-2,6-diaminopimelate  (cytosol)

Subsystem: Murein Recycling